Cardiolipin Biosynthesis CL(18:1(9Z)/18:2(9Z,12Z)/22:5(7Z,10Z,13Z,16Z,19Z)/22:5(7Z,10Z,13Z,16Z,19Z)) (SMP0071021, PW072037)

Organism: Mus musculus
Category: Metabolic

Description:
Cardiolipin (CL) is an important component of the inner mitochondrial membrane where it constitutes about 20% of the total lipid composition. It is essential for the optimal function of numerous enzymes that are involved in mitochondrial energy metabolism (Wikipedia). Cardiolipin biosynthesis occurs mainly in the mitochondria, but there also exists an alternative synthesis route for CDP-diacylglycerol that takes place in the endoplasmic reticulum. This second route may supplement this pathway. All membrane-localized enzymes are coloured dark green in the image. First, dihydroxyacetone phosphate (or glycerone phosphate) from glycolysis is used by the cytosolic enzyme glycerol-3-phosphate dehydrogenase [NAD(+)] to synthesize sn-glycerol 3-phosphate. Second, the mitochondrial outer membrane enzyme glycerol-3-phosphate acyltransferase esterifies an acyl-group to the sn-1 position of sn-glycerol 3-phosphate to form 1-acyl-sn-glycerol 3-phosphate (lysophosphatidic acid or LPA). Third, the enzyme 1-acyl-sn-glycerol-3-phosphate acyltransferase converts LPA into phosphatidic acid (PA or 1,2-diacyl-sn-glycerol 3-phosphate) by esterifying an acyl-group to the sn-2 position of the glycerol backbone. PA is then transferred to the inner mitochondrial membrane to continue cardiolipin synthesis. Fourth, magnesium-dependent phosphatidate cytidylyltransferase catalyzes the conversion of PA into CDP-diacylglycerol. Fifth, CDP-diacylglycerol--glycerol-3-phosphate 3-phosphatidyltransferase synthesizes phosphatidylglycerophosphate (PGP). Sixth, phosphatidylglycerophosphatase and protein-tyrosine phosphatase dephosphorylates PGP to form phosphatidylglycerol (PG). Last, cardiolipin synthase catalyzes the synthesis of cardiolipin by transferring a phosphatidyl group from a second CDP-diacylglycerol to PG. It requires a divalent metal cation cofactor.

Steps:
1. NADH + Dihydroxyacetone phosphate + Hydrogen Ion => NAD + Glycerol 3-phosphate; catalyst: Glycerol-3-phosphate dehydrogenase [NAD(+)], cytoplasmic (Gpd1)
2. Oleoyl-CoA + Glycerol 3-phosphate => Coenzyme A + LPA(18:1(9Z)/0:0); catalyst: Glycerol-3-phosphate acyltransferase 1, mitochondrial (Gpam)
3. Linoleoyl-CoA + LPA(18:1(9Z)/0:0) => Coenzyme A + PA(18:1(9Z)/18:2(9Z,12Z)); catalyst: 1-acyl-sn-glycerol-3-phosphate acyltransferase epsilon (Agpat5)
4. Transport: PA(18:1(9Z)/18:2(9Z,12Z)) [Mitochondrial Outer Membrane] => PA(18:1(9Z)/18:2(9Z,12Z)) [Mitochondrial Inner Membrane]
5. Cytidine triphosphate + PA(18:1(9Z)/18:2(9Z,12Z)) => CDP-DG(18:1(9Z)/18:2(9Z,12Z)) + Pyrophosphate; catalyst: Phosphatidate cytidylyltransferase 2 (Cds2); EC 2.7.7.41
6. CDP-DG(18:1(9Z)/18:2(9Z,12Z)) + Glycerol 3-phosphate => Cytidine monophosphate + PGP(18:1(9Z)/18:2(9Z,12Z)); catalyst: CDP-diacylglycerol--glycerol-3-phosphate 3-phosphatidyltransferase, mitochondrial (Pgs1); EC 2.7.8.5
7. Water + PGP(18:1(9Z)/18:2(9Z,12Z)) => PG(18:1(9Z)/18:2(9Z,12Z)) + Phosphate; catalyst: Phosphatidylglycerophosphatase and protein-tyrosine phosphatase 1 (Ptpmt1)
8. PG(18:1(9Z)/18:2(9Z,12Z)) + CDP-DG(22:5(7Z,10Z,13Z,16Z,19Z)/22:5(7Z,10Z,13Z,16Z,19Z)) => Cytidine monophosphate + CL(18:1(9Z)/18:2(9Z,12Z)/22:5(7Z,10Z,13Z,16Z,19Z)/22:5(7Z,10Z,13Z,16Z,19Z)); catalyst: Cardiolipin synthase (CMP-forming) (Crls1)

Linked pathways:
Glycolysis via Dihydroxyacetone phosphate

Proteins:
Glycerol-3-phosphate acyltransferase 1, mitochondrial (Gpam, Q61586); Phosphatidylglycerophosphatase and protein-tyrosine phosphatase 1 (Ptpmt1, Q66GT5); CDP-diacylglycerol--glycerol-3-phosphate 3-phosphatidyltransferase, mitochondrial (Pgs1, Q8BHF7); Phosphatidate cytidylyltransferase 2 (Cds2, Q99L43); 1-acyl-sn-glycerol-3-phosphate acyltransferase epsilon (Agpat5, Q9D1E8); Cardiolipin synthase (CMP-forming) (Crls1, Q80ZM8); Glycerol-3-phosphate dehydrogenase [NAD(+)], cytoplasmic (Gpd1, P13707)

Metabolites:
CDP-DG(18:1(9Z)/18:2(9Z,12Z)); CDP-DG(22:5(7Z,10Z,13Z,16Z,19Z)/22:5(7Z,10Z,13Z,16Z,19Z)); CL(18:1(9Z)/18:2(9Z,12Z)/22:5(7Z,10Z,13Z,16Z,19Z)/22:5(7Z,10Z,13Z,16Z,19Z)); Coenzyme A; Cytidine monophosphate; Cytidine triphosphate; Dihydroxyacetone phosphate; Glycerol 3-phosphate; Hydrogen Ion; LPA(18:1(9Z)/0:0); Linoleoyl-CoA; NAD; NADH; Oleoyl-CoA; PA(18:1(9Z)/18:2(9Z,12Z)); PG(18:1(9Z)/18:2(9Z,12Z)); PGP(18:1(9Z)/18:2(9Z,12Z)); Phosphate; Pyrophosphate; Water